# Pentose phosphate pathway - Actinomyces sp. oral taxon 897
KEGG pathway acto00030
Organism: Actinomyces sp. oral taxon 897 (Prokaryotes > Bacteria > Actinomycetota > Actinomyces)
Genes are placed on KEGG's reference pathway by orthology. The organism may not use every step.
Class: Metabolism > Carbohydrate metabolism

The pentose phosphate pathway is a process of glucose turnover that produces NADPH as reducing equivalents and pentoses as essential parts of nucleotides. There are two different phases in the pathway. One is irreversible oxidative phase in which glucose-6P is converted to ribulose-5P by oxidative decarboxylation, and NADPH is generated. The other is reversible non-oxidative phase in which phosphorylated sugars are interconverted to generate xylulose-5P, ribulose-5P, and ribose-5P. Phosphoribosyl pyrophosphate (PRPP) formed from ribose-5P is an activated compound used in the biosynthesis of histidine and purine/pyrimidine nucleotides. This pathway map also shows the Entner-Doudoroff pathway where 6-P-gluconate is dehydrated and then cleaved into pyruvate and glyceraldehyde-3P.

Pentose phosphate pathway, oxidative phase, glucose-6P => ribulose-5P (module M00006, complete in this genome):
Step 1: beta-D-Glucose 6-phosphate => D-Glucono-1,5-lactone 6-phosphate. beta-D-Glucose 6-phosphate + NADP+ <=> D-Glucono-1,5-lactone 6-phosphate + NADPH + H+ (R02736, EC 1.1.1.363, 1.1.1.49). Catalysed by glucose-6-phosphate 1-dehydrogenase: C3V41_02995. Alternatively: beta-D-Glucose 6-phosphate + NAD+ <=> D-Glucono-1,5-lactone 6-phosphate + NADH + H+ (R10907, EC 1.1.1.363). Catalysed by glucose-6-phosphate 1-dehydrogenase: C3V41_02995.
Step 2: D-Glucono-1,5-lactone 6-phosphate => 6-Phospho-D-gluconate. D-Glucono-1,5-lactone 6-phosphate + H2O <=> 6-Phospho-D-gluconate (R02035, EC 3.1.1.31). Catalysed by 6-phosphogluconolactonase: pgl (C3V41_02985).
Step 3: 6-Phospho-D-gluconate => D-Ribulose 5-phosphate. 6-Phospho-D-gluconate + NADP+ <=> D-Ribulose 5-phosphate + CO2 + NADPH + H+ (R01528, EC 1.1.1.44). Catalysed by 6-phosphogluconate dehydrogenase: C3V41_03000. Alternatively: 6-Phospho-D-gluconate + NAD+ <=> D-Ribulose 5-phosphate + CO2 + NADH + H+ (R10221, EC 1.1.1.343). Catalysed by 6-phosphogluconate dehydrogenase: C3V41_03000.

Pentose phosphate pathway (Pentose phosphate cycle) (module M00004, partly present):
Step 1: beta-D-Glucose 6-phosphate => D-Glucono-1,5-lactone 6-phosphate. Reaction R02736 (C3V41_02995), as in step 1 of module M00006. Alternatively: Reaction R10907 (C3V41_02995), as in step 1 of module M00006.
Step 2: D-Glucono-1,5-lactone 6-phosphate => 6-Phospho-D-gluconate. Reaction R02035 (pgl), as in step 2 of module M00006.
Step 3: 6-Phospho-D-gluconate => D-Ribulose 5-phosphate. Reaction R01528 (C3V41_03000), as in step 3 of module M00006. Alternatively: Reaction R10221 (C3V41_03000), as in step 3 of module M00006.
Step 4: D-Ribulose 5-phosphate <=> D-Xylulose 5-phosphate (R01529, EC 5.1.3.1). Catalysed by ribulose-phosphate 3-epimerase: rpe (C3V41_03505).
Step 5: From the product of step 3: D-Ribulose 5-phosphate <=> D-Ribose 5-phosphate. D-Ribose 5-phosphate <=> D-Ribulose 5-phosphate (R01056, EC 5.3.1.6). Catalysed by ribose 5-phosphate isomerase B: C3V41_00485, C3V41_01650, C3V41_10930.
Step 6: D-Ribose 5-phosphate + D-Xylulose 5-phosphate <=> Sedoheptulose 7-phosphate + D-Glyceraldehyde 3-phosphate. Sedoheptulose 7-phosphate + D-Glyceraldehyde 3-phosphate <=> D-Ribose 5-phosphate + D-Xylulose 5-phosphate (R01641, EC 2.2.1.1). Catalysed by transketolase: C3V41_06370.
Step 7: Sedoheptulose 7-phosphate + D-Glyceraldehyde 3-phosphate <=> D-Erythrose 4-phosphate + D-Fructose 6-phosphate. Reaction R08575. No gene is listed for this step.
Step 8: D-Erythrose 4-phosphate + D-Xylulose 5-phosphate <=> D-Fructose 6-phosphate + D-Glyceraldehyde 3-phosphate. D-Fructose 6-phosphate + D-Glyceraldehyde 3-phosphate <=> D-Erythrose 4-phosphate + D-Xylulose 5-phosphate (R01067, EC 2.2.1.1). Catalysed by transketolase: C3V41_06370.
Step 9: D-Fructose 6-phosphate <=> alpha-D-Glucose 6-phosphate. alpha-D-Glucose 6-phosphate <=> D-Fructose 6-phosphate (R13199, EC 5.3.1.9). Catalysed by glucose-6-phosphate isomerase: C3V41_02890.
Step 10: alpha-D-Glucose 6-phosphate <=> beta-D-Glucose 6-phosphate (R02739, EC 5.3.1.9). Catalysed by glucose-6-phosphate isomerase: C3V41_02890.

Formaldehyde assimilation, ribulose monophosphate pathway (module M00345, partly present):
Step 1: D-Ribulose 5-phosphate + Formaldehyde <=> D-arabino-Hex-3-ulose 6-phosphate. Reaction R05338. No gene is listed for this step.
Step 2: D-arabino-Hex-3-ulose 6-phosphate <=> D-Fructose 6-phosphate. Reaction R05339. No gene is listed for this step.
Step 3: D-Fructose 6-phosphate => D-Fructose 1,6-bisphosphate. ATP + D-Fructose 6-phosphate <=> ADP + D-Fructose 1,6-bisphosphate (R00756, EC 2.7.1.11). Catalysed by 6-phosphofructokinase 1: C3V41_01275; ATP-dependent phosphofructokinase / diphosphate-dependent phosphofructokinase: C3V41_03080.
Step 4: D-Fructose 1,6-bisphosphate <=> D-Glyceraldehyde 3-phosphate. D-Fructose 1,6-bisphosphate <=> Glycerone phosphate + D-Glyceraldehyde 3-phosphate (R01068, EC 4.1.2.13). Catalysed by fructose-bisphosphate aldolase, class I: C3V41_05485; fructose-bisphosphate aldolase, class II: C3V41_11270.

Further reactions:
D-Ribose 5-phosphate <=> 5-Phospho-alpha-D-ribose 1-diphosphate. ATP + D-Ribose 5-phosphate <=> AMP + 5-Phospho-alpha-D-ribose 1-diphosphate (R01049, EC 2.7.6.1). Catalysed by ribose-phosphate pyrophosphokinase: C3V41_08550.
D-Fructose 6-phosphate <=> D-Fructose 1,6-bisphosphate. Diphosphate + D-Fructose 6-phosphate <=> Orthophosphate + D-Fructose 1,6-bisphosphate (R00764, EC 2.7.1.90). Catalysed by diphosphate-dependent phosphofructokinase: C3V41_02850; ATP-dependent phosphofructokinase / diphosphate-dependent phosphofructokinase: C3V41_03080.
alpha-D-Glucose 6-phosphate <=> beta-D-Fructose 6-phosphate (R02740, EC 5.3.1.9). Catalysed by glucose-6-phosphate isomerase: C3V41_02890.
alpha-D-Ribose 1-phosphate <=> D-Ribose 5-phosphate (R01057, EC 5.4.2.2). Catalysed by phosphoglucomutase: C3V41_09020.
2-Deoxy-D-ribose 5-phosphate <=> D-Glyceraldehyde 3-phosphate. 2-Deoxy-D-ribose 5-phosphate <=> D-Glyceraldehyde 3-phosphate + Acetaldehyde (R01066, EC 4.1.2.4). Catalysed by deoxyribose-phosphate aldolase: C3V41_12220.

Modules complete in this genome:
PRPP biosynthesis, ribose-5P => PRPP (M00005)
Pentose phosphate pathway, oxidative phase, glucose-6P => ribulose-5P (M00006)
